Cardiolipin Biosynthesis CL(18:2(9Z,12Z)/16:1(9Z)/22:5(4Z,7Z,10Z,13Z,16Z)/18:2(9Z,12Z)) (SMP0094773, PW095794)

Organism: Rattus norvegicus
Category: Metabolic

Summary
Cardiolipin (CL) is an important component of the inner mitochondrial membrane where it constitutes about 20% of the total lipid composition. It is essential for the optimal function of numerous enzymes that are involved in mitochondrial energy metabolism (Wikipedia). Cardiolipin biosynthesis occurs mainly in the mitochondria, but there also exists an alternative synthesis route for CDP-diacylglycerol that takes place in the endoplasmic reticulum. This second route may supplement this pathway. All membrane-localized enzymes are coloured dark green in the image. First, dihydroxyacetone phosphate (or glycerone phosphate) from glycolysis is used by the cytosolic enzyme glycerol-3-phosphate dehydrogenase [NAD(+)] to synthesize sn-glycerol 3-phosphate. Second, the mitochondrial outer membrane enzyme glycerol-3-phosphate acyltransferase esterifies an acyl-group to the sn-1 position of sn-glycerol 3-phosphate to form 1-acyl-sn-glycerol 3-phosphate (lysophosphatidic acid or LPA). Third, the enzyme 1-acyl-sn-glycerol-3-phosphate acyltransferase converts LPA into phosphatidic acid (PA or 1,2-diacyl-sn-glycerol 3-phosphate) by esterifying an acyl-group to the sn-2 position of the glycerol backbone. PA is then transferred to the inner mitochondrial membrane to continue cardiolipin synthesis. Fourth, magnesium-dependent phosphatidate cytidylyltransferase catalyzes the conversion of PA into CDP-diacylglycerol. Fifth, CDP-diacylglycerol--glycerol-3-phosphate 3-phosphatidyltransferase synthesizes phosphatidylglycerophosphate (PGP). Sixth, phosphatidylglycerophosphatase and protein-tyrosine phosphatase dephosphorylates PGP to form phosphatidylglycerol (PG). Last, cardiolipin synthase catalyzes the synthesis of cardiolipin by transferring a phosphatidyl group from a second CDP-diacylglycerol to PG. It requires a divalent metal cation cofactor.

Reactions and transport
1. NADH + Dihydroxyacetone phosphate + Hydrogen Ion => NAD + Glycerol 3-phosphate; catalysed by Glycerol-3-phosphate dehydrogenase [NAD(+)], cytoplasmic (Gpd1l)
2. Linoleoyl-CoA + Glycerol 3-phosphate => Coenzyme A + LPA(18:2(9Z,12Z)/0:0); catalysed by Glycerol-3-phosphate acyltransferase 2, mitochondrial (Gpat2)
3. LPA(18:2(9Z,12Z)/0:0) + Palmitoleyl-CoA => Coenzyme A + PA(18:2(9Z,12Z)/16:1(9Z)); catalysed by 1-acylglycerol-3-phosphate O-acyltransferase 1
4. Transport: PA(18:2(9Z,12Z)/16:1(9Z)) [Mitochondrial Outer Membrane] => PA(18:2(9Z,12Z)/16:1(9Z)) [Mitochondrial Inner Membrane]
5. Cytidine triphosphate + PA(18:2(9Z,12Z)/16:1(9Z)) => CDP-DG(18:2(9Z,12Z)/16:1(9Z)) + Pyrophosphate; catalysed by Phosphatidate cytidylyltransferase (Cds2); EC 2.7.7.41
6. CDP-DG(18:2(9Z,12Z)/16:1(9Z)) + Glycerol 3-phosphate => Cytidine monophosphate + PGP(18:2(9Z,12Z)/16:1(9Z)); catalysed by CDP-diacylglycerol--glycerol-3-phosphate 3-phosphatidyltransferase (Pgs1); EC 2.7.8.5
7. Water + PGP(18:2(9Z,12Z)/16:1(9Z)) => PG(18:2(9Z,12Z)/16:1(9Z)) + Phosphate; catalysed by Phosphatidylglycerophosphatase and protein-tyrosine phosphatase 1 (Ptpmt1)
8. PG(18:2(9Z,12Z)/16:1(9Z)) + CDP-DG(22:5(4Z,7Z,10Z,13Z,16Z)/18:2(9Z,12Z)) => Cytidine monophosphate + CL(18:2(9Z,12Z)/16:1(9Z)/22:5(4Z,7Z,10Z,13Z,16Z)/18:2(9Z,12Z)); catalysed by Cardiolipin synthase (CMP-forming) (Crls1)

Linked pathways
Glycolysis via Dihydroxyacetone phosphate

Proteins
Phosphatidate cytidylyltransferase (Cds2, G3V8W2); Phosphatidylglycerophosphatase and protein-tyrosine phosphatase 1 (Ptpmt1, G3V7B6); CDP-diacylglycerol--glycerol-3-phosphate 3-phosphatidyltransferase (Pgs1, D4A5W8); Cardiolipin synthase (CMP-forming) (Crls1, Q5U2V5); Glycerol-3-phosphate dehydrogenase [NAD(+)] (Gpd1l, D3ZAP9); Glycerol-3-phosphate acyltransferase 2, mitochondrial (Gpat2, D3ZI76); 1-acylglycerol-3-phosphate O-acyltransferase 1

Metabolites
CDP-DG(18:2(9Z,12Z)/16:1(9Z)); CDP-DG(22:5(4Z,7Z,10Z,13Z,16Z)/18:2(9Z,12Z)); CL(18:2(9Z,12Z)/16:1(9Z)/22:5(4Z,7Z,10Z,13Z,16Z)/18:2(9Z,12Z)); Coenzyme A; Cytidine monophosphate; Cytidine triphosphate; Dihydroxyacetone phosphate; Glycerol 3-phosphate; Hydrogen Ion; LPA(18:2(9Z,12Z)/0:0); Linoleoyl-CoA; NAD; NADH; PA(18:2(9Z,12Z)/16:1(9Z)); PG(18:2(9Z,12Z)/16:1(9Z)); PGP(18:2(9Z,12Z)/16:1(9Z)); Palmitoleyl-CoA; Phosphate; Pyrophosphate; Water